One subsystem of Lactobacillus coryniformis subsp. coryniformis KCTC 3167 = DSM 20001 (Tjmoutinho/Lactobacillus), a genome-scale metabolic model of Loigolactobacillus coryniformis subsp. coryniformis KCTC 3167 = DSM 20001: 36 reactions and 40 genes.
The model file names no subsystems; reactions are grouped by the subsystem or pathway that their identifiers have in BiGG, VMH, KEGG or MetaCyc, so a group may be only a fragment of its pathway.

reaction | equation | compartment | EC | gene rule | PMID
ATP:CMP phosphotransferase | ATP + CMP + H+ <=> ADP + CDP | cytosol | 2.7.4.14, 2.7.4.25 | 913848_._7_._peg_._1517 | -
2'-Deoxycytidine diphosphate:oxidized-thioredoxin 2'-oxidoreductase | CDP + trdrd => H2O + dCDP + trdox | cytosol | 1.17.4.1 | 913848_._7_._peg_._1101 and 913848_._7_._peg_._1102 and 913848_._7_._peg_._2539 | -
ATP:dCMP phosphotransferase | ATP + H+ + dCMP <=> ADP + dCDP | cytosol | 2.7.4.14, 2.7.4.25 | 913848_._7_._peg_._1517 | -
NADPH:oxidized-thioredoxin oxidoreductase | NADPH + H+ + trdox <=> NADP + trdrd | cytosol | 1.6.4.5, 1.8.1.9 | 913848_._7_._peg_._1887 or 913848_._7_._peg_._2156 or 913848_._7_._peg_._817 | -
2'-Deoxyuridine 5'-triphosphate:oxydized-thioredoxin 2'-oxidoreductase | CTP + trdrd => H2O + dCTP + trdox | cytosol | 1.17.4.2 | 913848_._7_._peg_._1092 | -
2'-Deoxyuridine 5'-triphosphate:oxydized-thioredoxin 2'-oxidoreductase | UTP + trdrd => H2O + dUTP + trdox | cytosol | 1.17.4.2 | 913848_._7_._peg_._1092 | -
dUTP nucleotidohydrolase | H2O + dUTP => PPi + 2 H+ + dUMP | cytosol | 3.6.1.19, 3.6.1.23 | 913848_._7_._peg_._1080 or 913848_._7_._peg_._2844 | -
ATP:deoxyuridine 5'-phosphotransferase | ATP + Deoxyuridine <=> ADP + H+ + dUMP | cytosol | 2.7.1.21 | 913848_._7_._peg_._1183 | -
ATP:dUMP phosphotransferase | ATP + H+ + dUMP <=> ADP + dUDP | cytosol | 2.7.4.4, 2.7.4.9 | 913848_._7_._peg_._1717 | -
5,10-Methylenetetrahydrofolate:dUMP C-methyltransferase | 5-10-Methylenetetrahydrofolate + dUMP => dTMP + Dihydrofolate | cytosol | 2.1.1.45 | 913848_._7_._peg_._1535 | -
ATP:thymidine 5'-phosphotransferase | ATP + Thymidine <=> ADP + H+ + dTMP | cytosol | 2.7.1.21 | 913848_._7_._peg_._1183 | -
ATP:dTMP phosphotransferase | ATP + H+ + dTMP <=> ADP + dTDP | cytosol | 2.7.4.12, 2.7.4.13, 2.7.4.9 | 913848_._7_._peg_._1112 | -
2'-Deoxyuridine 5'-diphosphate:oxidized-thioredoxin 2'-oxidoreductase | UDP + trdrd => H2O + dUDP + trdox | cytosol | 1.17.4.1 | 913848_._7_._peg_._1101 and 913848_._7_._peg_._1102 and 913848_._7_._peg_._2539 | -
dCMP aminohydrolase | H2O + H+ + dCMP => NH3 + dUMP | cytosol | 3.5.4.12 | 913848_._7_._peg_._1319 | -
Orotidine-5'-phosphate:diphosphate phospho-alpha-D-ribosyl-transferase | PRPP + Orotate => PPi + H+ + Orotidylic acid | cytosol | 2.4.2.10 | 913848_._7_._peg_._1567 or 913848_._7_._peg_._1349 | -
orotidine-5'-phosphate carboxy-lyase (UMP-forming) | H+ + Orotidylic acid => CO2 + UMP | cytosol | 4.1.1.23 | 913848_._7_._peg_._1568 | -
GTP:uridine 5'-phosphotransferase | GTP + Uridine <=> GDP + H+ + UMP | cytosol | 2.7.1.48 | 913848_._7_._peg_._1760 | -
ATP:UMP phosphotransferase | ATP + H+ + UMP <=> ADP + UDP | cytosol | 2.7.4.14, 2.7.4.22, 2.7.4.4 | 913848_._7_._peg_._748 or 913848_._7_._peg_._1717 | -
ATP:uridine 5'-phosphotransferase | ATP + Uridine <=> ADP + H+ + UMP | cytosol | 2.7.1.48 | 913848_._7_._peg_._1760 | -
ITP:uridine 5'-phosphotransferase | ITP + Uridine <=> H+ + IDP + UMP | cytosol | 2.7.1.48 | 913848_._7_._peg_._1760 | -
ITP:cytidine 5'-phosphotransferase | ITP + Cytidine <=> CMP + H+ + IDP | cytosol | 2.7.1.48 | 913848_._7_._peg_._1517 | -
(S)-Dihydroorotate amidohydrolase | H2O + S-Dihydroorotate <=> H+ + N-Carbamoyl-L-aspartate | cytosol | 3.5.2.3 | 913848_._7_._peg_._1573 | -
GTP:cytidine 5'-phosphotransferase | GTP + Cytidine <=> GDP + CMP + H+ | cytosol | 2.7.1.-, 2.7.1.48 | 913848_._7_._peg_._1760 | -
5,6-Dihydrouracil:NAD+ oxidoreductase | NAD + Hydrouracil <=> NADH + H+ + Uracil | cytosol | 1.3.1.1 | 913848_._7_._peg_._285 | -
uracil hydro-lyase (adding D-ribose 5-phosphate;pseudouridine-5'-phosphate-forming) | Uracil + ribose-5-phosphate => H2O + Pseudouridine 5'-phosphate | cytosol | 3.2.-.-, 4.2.1.70 | (913848_._7_._peg_._1451 or 913848_._7_._peg_._1577 or 913848_._7_._peg_._1818 or 913848_._7_._peg_._2035) and 913848_._7_._peg_._1512 and 913848_._7_._peg_._1874 | -
UMP:diphosphate phospho-alpha-D-ribosyltransferase | Uracil + PRPP => PPi + H+ + UMP | cytosol | 2.4.2.9 | 913848_._7_._peg_._1188 and 913848_._7_._peg_._1576 | -
Uridine:phosphate alpha-D-ribosyltransferase | Phosphate + Uridine <=> Uracil + Ribose 1-phosphate | cytosol | 2.4.2.2, 2.4.2.3 | 913848_._7_._peg_._1705 | -
UTP:L-glutamine amido-ligase (ADP-forming) | H2O + ATP + L-Glutamine + UTP => ADP + Phosphate + L-Glutamate + CTP + 2 H+ | cytosol | 6.3.4.2 | 913848_._7_._peg_._597 or 913848_._7_._peg_._2151 | -
UTP:ammonia ligase(ADP-forming) | ATP + NH3 + UTP <=> ADP + Phosphate + CTP + 2 H+ | cytosol | 6.3.4.2 | 913848_._7_._peg_._597 or 913848_._7_._peg_._2151 | -
hydrogen-carbonate:L-glutamine amido-ligase (ADP-forming, carbamate-phosphorylating) | H2O + 2 ATP + L-Glutamine + H2CO3 => 2 ADP + Phosphate + L-Glutamate + 2 H+ + Carbamoylphosphate | cytosol | 6.3.5.5 | (913848_._7_._peg_._1571 or 913848_._7_._peg_._482) and (913848_._7_._peg_._1572 or 913848_._7_._peg_._483) | -
Carbamoyl-phosphate:L-aspartate carbamoyltransferase | L-Aspartate + Carbamoylphosphate => Phosphate + H+ + N-Carbamoyl-L-aspartate | cytosol | 2.1.3.2 | 913848_._7_._peg_._1574 | -
ATP:cytidine 5'-phosphotransferase | ATP + Cytidine <=> ADP + CMP + H+ | cytosol | 2.7.1.-, 2.7.1.213, 2.7.1.48 | 913848_._7_._peg_._1760 | -
UTP:cytidine 5'-phosphotransferase | UTP + Cytidine <=> UDP + CMP + H+ | cytosol | 2.7.1.48 | 913848_._7_._peg_._1760 | -
Deoxycytidine aminohydrolase | H2O + H+ + Deoxycytidine => NH3 + Deoxyuridine | cytosol | 3.5.4.14, 3.5.4.5 | 913848_._7_._peg_._1726 or 913848_._7_._peg_._648 | -
Cytidine aminohydrolase | H2O + H+ + Cytidine => NH3 + Uridine | cytosol | 3.5.4.5 | 913848_._7_._peg_._1726 or 913848_._7_._peg_._648 | -
5,6-Dihydrothymine:NAD+ oxidoreductase | NAD + Dihydrothymine <=> NADH + H+ + Thymine | cytosol | 1.3.1.1 | 913848_._7_._peg_._285 | -

Genes: 913848_._7_._peg_._1517, 913848_._7_._peg_._1092, 913848_._7_._peg_._1568, 913848_._7_._peg_._1319, 913848_._7_._peg_._1567, 913848_._7_._peg_._1349, 913848_._7_._peg_._1573, 913848_._7_._peg_._1760, 913848_._7_._peg_._1183, 913848_._7_._peg_._285, 913848_._7_._peg_._1451, 913848_._7_._peg_._1577, 913848_._7_._peg_._1818, 913848_._7_._peg_._2035, 913848_._7_._peg_._1512, 913848_._7_._peg_._1874, 913848_._7_._peg_._1188, 913848_._7_._peg_._1576, 913848_._7_._peg_._597, 913848_._7_._peg_._2151, 913848_._7_._peg_._1574, 913848_._7_._peg_._1571, 913848_._7_._peg_._482, 913848_._7_._peg_._1572, 913848_._7_._peg_._483, 913848_._7_._peg_._1705, 913848_._7_._peg_._1717, 913848_._7_._peg_._1726, 913848_._7_._peg_._648, 913848_._7_._peg_._1101, 913848_._7_._peg_._1102, 913848_._7_._peg_._2539, 913848_._7_._peg_._748, 913848_._7_._peg_._1080, 913848_._7_._peg_._2844, 913848_._7_._peg_._1112, 913848_._7_._peg_._1887, 913848_._7_._peg_._2156, 913848_._7_._peg_._817, 913848_._7_._peg_._1535

Subsystem: Pyrimidine metabolism